Path2Models BMID000000141751: Biosynthesis of unsaturated fatty acids
Organism: Propionibacterium acnes (strain SK137)
7 reactions and 8 genes.
The model assigns no subsystems; reactions are grouped by the KEGG pathway of their KEGG reaction, so a group may be only a fragment of its pathway. Arrows are two-way because the pipeline did not curate directions.

reaction | equation | compartment | EC | gene rule | PMID
MNXR1839_i: R07765 | H(+) + NADH(2-) + (2E)-Octadecenoyl-[acp] ⇌ Octadecanoyl-[acyl-carrier protein] + NAD(+) | intracellular | 1.3.1.93 | HMPREF0675_4599 | -
MNXR36453_i: R07762 | CO(2) + 3-Oxostearoyl-[acp] + holo-[acyl-carrier protein] ⇌ carboxyacetyl-[acyl-carrier protein] + palmitoyl-[acyl-carrier protein] | intracellular | 2.3.1.179, 2.3.1.199, 2.3.1.41 | HMPREF0675_4041 | -
MNXR192_i: R07763 | H(+) + 3-Oxostearoyl-[acp] + NADPH ⇌ 3-Hydroxyoctadecanoyl-[acp] + NADP(+) | intracellular | 1.1.1.100 | HMPREF0675_4600 or HMPREF0675_4872 | -
MNXR60504_i: R07759 | H(+) + 3-oxooctadecanoyl-CoA(4-) + NADPH ⇌ 3-hydroxyoctadecanoyl-CoA(4-) + NADP(+) | intracellular | 1.1.1.-, 1.1.1.211, 1.1.1.330 | HMPREF0675_4600 or HMPREF0675_4872 | -
MNXR1990_i: Stearoyl-CoA hydrolase | H2O + stearoyl-CoA(4-) ⇌ H(+) + CoA + stearate | intracellular | 3.1.2.2, 3.1.2.20 | HMPREF0675_4089 | -
MNXR1991_i: Oleoyl-CoA hydrolase | H2O + oleoyl-CoA(4-) ⇌ H(+) + CoA + oleate | intracellular | 3.1.2.-, 3.1.2.2, 3.1.2.20 | HMPREF0675_4089 | -
MNXR1988_i: Palmitoyl-CoA hydrolase | H2O + palmitoyl-CoA ⇌ H(+) + palmitate + CoA | intracellular | 3.1.2.2, 3.1.2.22 | HMPREF0675_4089 or HMPREF0675_4671 or HMPREF0675_5310 or MetaCyc_GHRZ_1657_MONOMER | -

Genes: HMPREF0675_4599, HMPREF0675_4041, HMPREF0675_4600, HMPREF0675_4872, HMPREF0675_4089, HMPREF0675_4671, HMPREF0675_5310, MetaCyc_GHRZ_1657_MONOMER